Benzoate degradation in Escherichia coli EC1737
Subsystem of AGORA2 Escherichia coli EC1737, a genome-scale metabolic model of Escherichia coli EC1737, version 2.01. It holds 3 reactions and 2 genes.

1. 3-oxoadipyl-CoA thiolase, EC 2.3.1.174
   CoA + 3-Oxoadipyl-CoA → Acetyl-CoA + Succinyl-CoA  (cytosol)

2. 1,2-dihydrodihydroxybenzoate dehydrogenase, EC 1.3.1.25
   cis-1,2-dihydroxycyclohexa-3,5-diene-1-carboxylate + NAD+ → Catechol + CO2 + H+ + NADH  (cytosol)
   Genes: WP_000347633.1

3. benzoylformate carboxy-lyase
   Benzoylformate + H+ ⇌ Benzaldehyde + CO2  (cytosol)
   Genes: BD82_RS12295